Fatty acid synthesis in Aeromonas hydrophila 14
Subsystem of AGORA2 Aeromonas hydrophila 14, a genome-scale metabolic model of Aeromonas hydrophila 14, version 2.01. It holds 130 reactions and 32 genes.

reaction | equation | compartment | EC | gene rule | PMID
ECOAH12: 3-hydroxyacyl-CoA dehydratase (3-hydroxyisobutyryl-CoA) | 2-Methylprop-2-enoyl-CoA + H2O => (S)-3-Hydroxyisobutyryl-CoA | cytosol | 4.2.1.17 | IC34_RS17345 or IC34_RS20165 or WP_017764316.1 or WP_017764329.1 or WP_017765421.1 or IC34_RS13290 or IC34_RS20240 or WP_026139216.1 or IC34_RS10265 | -
ECOAH1R: 3-hydroxyacyl-CoA ((R)-3-hydroxybutanoyl-CoA) | (R)-3-hydroxybutanoyl-CoA(4-) <=> crotonoyl-CoA(4-) + H2O | cytosol | 4.2.1.55 | IC34_RS19745 | -
ECOAH1: 3-hydroxyacyl-CoA dehydratase (3-hydroxybutanoyl-CoA) | (S)-3-hydroxybutanoyl-CoA(4-) <=> crotonoyl-CoA(4-) + H2O | cytosol | 4.2.1.17 | IC34_RS17345 or WP_017764316.1 or IC34_RS20165 or IC34_RS20240 or WP_026139216.1 or IC34_RS13290 or WP_017764329.1 or WP_017765421.1 or IC34_RS10265 | -
ECOAH9: 2-Methylprop-2-enoyl-CoA (2-Methylbut-2-enoyl-CoA) | 2-methylcrotonoyl-CoA(4-) + H2O <=> (2S,3S)-3-hydroxy-2-methylbutanoyl-CoA(4-) | cytosol | 4.2.1.17 | IC34_RS10265 or WP_026139216.1 or IC34_RS20240 or IC34_RS13290 or WP_017765421.1 or WP_017764329.1 or WP_017764316.1 or IC34_RS20165 or IC34_RS17345 | -
HACD9: 3-hydroxyacyl-CoA dehydrogenase (2-Methylacetoacetyl-CoA) | (2S,3S)-3-hydroxy-2-methylbutanoyl-CoA(4-) + NAD+ <=> 2-methylacetoacetyl-CoA(4-) + H+ + NADH | cytosol | 1.1.1.35 | (unknown gene and (IC34_RS10265 or IC34_RS13290)) or (IC34_RS10265 or IC34_RS13290) | -
FACOAL140i: Fatty-Acid- Coenzyme A Ligase (Tetradecanoate) | ATP + CoA + tetradecanoate (n-C14:0) => AMP + Diphosphate + Tetradecanoyl-CoA (n-C14:0CoA) | cytosol | 6.2.1.3 | IC34_RS13060 or IC34_RS02985 or WP_017764976.1 or IC34_RS13730 or IC34_RS14995 or IC34_RS09870 or IC34_RS02290 or WP_017408380.1 or WP_017764034.1 | -
FACOAL160i: C160 Fatty Acid Activation | ATP + CoA + Hexadecanoate (n-C16:0) => AMP + Palmitoyl-CoA (n-C16:0CoA) + Diphosphate | cytosol | 6.2.1.3 | IC34_RS13060 or IC34_RS02985 or IC34_RS14995 or WP_017764976.1 or IC34_RS13730 or IC34_RS09870 or IC34_RS02290 or WP_017764034.1 or WP_017408380.1 | -
FACOAL161: Fatty-Acid- Coenzyme A Ligase (Hexadecenoate) | ATP + CoA + Hexadecenoate (n-C16:1) <=> AMP + Hexadecenoyl-CoA (n-C16:1CoA) + Diphosphate | cytosol | - | WP_017764034.1 or WP_017408380.1 or IC34_RS09870 or IC34_RS02290 or IC34_RS14995 or IC34_RS13730 or WP_017764976.1 or IC34_RS02985 or IC34_RS13060 | -
FACOAL180i: C180 Fatty Acid Activation | ATP + CoA + octadecanoate (n-C18:0) => AMP + Diphosphate + Stearoyl-CoA (n-C18:0CoA) | cytosol | 6.2.1.3 | IC34_RS14995 or WP_017764976.1 or IC34_RS13730 or IC34_RS13060 or IC34_RS02985 or WP_017764034.1 or WP_017408380.1 or IC34_RS09870 or IC34_RS02290 | -
FACOAL181i: C181 Fatty Acid Activation | ATP + CoA + octadecenoate (n-C18:1) => AMP + Octadecenoyl-CoA (n-C18:1CoA) + Diphosphate | cytosol | 6.2.1.3 | WP_017764034.1 or WP_017408380.1 or IC34_RS09870 or IC34_RS02290 or IC34_RS14995 or WP_017764976.1 or IC34_RS13730 or IC34_RS13060 or IC34_RS02985 | -
FACOALAI15: fatty-acid--CoA ligase (ANTEISO15) | ATP + CoA + Fatty acid (Anteiso-C15:0) <=> fa4coa,Anteiso-C15:0 CoA Anteisopentadecanoyl-CoA + AMP + Diphosphate | cytosol | 6.2.1.3 | WP_017764034.1 or WP_017408380.1 or IC34_RS09870 or IC34_RS02290 or IC34_RS14995 or WP_017764976.1 or IC34_RS13730 or IC34_RS13060 or IC34_RS02985 | -
FACOALAI17: fatty-acid--CoA ligase (ANTEISO17) | ATP + CoA + Fatty acid (Anteiso-C17:0) <=> fa12coa,Anteiso-C17:0 CoA Anteisoheptadecanoyl-CoA + AMP + Diphosphate | cytosol | 6.2.1.3 | WP_017764034.1 or WP_017408380.1 or IC34_RS09870 or IC34_RS02290 or IC34_RS14995 or IC34_RS13730 or WP_017764976.1 or IC34_RS02985 or IC34_RS13060 | -
FACOALI14: fatty-acid--CoA ligase (ISO14) | ATP + CoA + Fatty acid (Iso-C14:0) <=> AMP + fa1coa,Iso-C14:0 CoA Isotetradecanoyl-CoA + Diphosphate | cytosol | 6.2.1.3 | WP_017764034.1 or WP_017408380.1 or IC34_RS09870 or IC34_RS02290 or IC34_RS14995 or WP_017764976.1 or IC34_RS13730 or IC34_RS13060 or IC34_RS02985 | -
FACOALI15: fatty-acid--CoA ligase (ISO15) | ATP + CoA + Fatty acid (Iso-C15:0) <=> AMP + fa3coa,Iso-C15:0 CoA Isopentadecanoyl-CoA + Diphosphate | cytosol | 6.2.1.3 | IC34_RS14995 or WP_017764976.1 or IC34_RS13730 or IC34_RS13060 or IC34_RS02985 or WP_017764034.1 or WP_017408380.1 or IC34_RS09870 or IC34_RS02290 | -
FACOALI16: fatty-acid--CoA ligase (ISO16) | ATP + CoA + Fatty acid (iso-C16:0) <=> AMP + fa6coa,Iso-C16:0 CoA Isohexadecanoyl-CoA + Diphosphate | cytosol | 6.2.1.3 | IC34_RS02290 or IC34_RS09870 or WP_017408380.1 or WP_017764034.1 or IC34_RS13060 or IC34_RS02985 or WP_017764976.1 or IC34_RS13730 or IC34_RS14995 | -
FACOALI17: fatty-acid--CoA ligase (ISO17) | ATP + CoA + Fatty acid (Iso-C17:0) <=> AMP + fa11coa, Iso-C17:0 CoA Isoheptadecanoyl-CoA + Diphosphate | cytosol | 6.2.1.3 | IC34_RS14995 or IC34_RS13730 or WP_017764976.1 or IC34_RS02985 or IC34_RS13060 or WP_017764034.1 or WP_017408380.1 or IC34_RS09870 or IC34_RS02290 | -
HACD1: 3-hydroxyacyl-CoA dehydrogenase (acetoacetyl-CoA) | Acetoacetyl-CoA + H+ + NADH <=> (S)-3-hydroxybutanoyl-CoA(4-) + NAD+ | cytosol | 1.1.1.35 | (unknown gene and (IC34_RS13290 or IC34_RS10265)) or (IC34_RS13290 or IC34_RS10265) | -
HACD2: 3-hydroxyacyl-CoA dehydrogenase (3-oxohexanoyl-CoA) | 3-Oxohexanoyl-CoA + H+ + NADH <=> (S)-3-Hydroxyhexanoyl-CoA + NAD+ | cytosol | 1.1.1.35 | ((IC34_RS13290 or IC34_RS10265) and unknown gene) or (IC34_RS10265 or IC34_RS13290) | -
HACD3: 3-hydroxyacyl-CoA dehydrogenase (3-oxooctanoyl-CoA) | 3-Oxooctanoyl-CoA + H+ + NADH <=> (S)-3-Hydroxyoctanoyl-CoA + NAD+ | cytosol | 1.1.1.35 | ((IC34_RS10265 or IC34_RS13290) and unknown gene) or (IC34_RS10265 or IC34_RS13290) | -
ECOAH3: 3-hydroxyacyl-CoA dehydratase (3-hydroxyoctanoyl-CoA) | (S)-3-Hydroxyoctanoyl-CoA <=> H2O + trans-Oct-2-enoyl-CoA | cytosol | 4.2.1.17 | WP_017764316.1 or IC34_RS20165 or IC34_RS17345 or IC34_RS10265 or IC34_RS20240 or WP_026139216.1 or IC34_RS13290 or WP_017764329.1 or WP_017765421.1 | -
ACOAD3rev: acyl-CoA dehydrogenase (octanoyl-CoA), reversed | H+ + NADH + trans-Oct-2-enoyl-CoA => NAD+ + Octanoyl-CoA (n-C8:0CoA) | cytosol | 1.3.8.7, 1.3.8.8 | IC34_RS15675 or IC34_RS00375 | -
HACD4: 3-hydroxyacyl-CoA dehydrogenase (3-oxodecanoyl-CoA) | 3-Oxodecanoyl-CoA + H+ + NADH <=> (S)-3-Hydroxydecanoyl-CoA + NAD+ | cytosol | 1.1.1.35 | ((IC34_RS10265 or IC34_RS13290) and unknown gene) or (IC34_RS10265 or IC34_RS13290) | -
ECOAH4: 3-hydroxyacyl-CoA dehydratase (3-hydroxydecanoyl-CoA) | (S)-3-Hydroxydecanoyl-CoA <=> trans-Dec-2-enoyl-CoA + H2O | cytosol | 4.2.1.17 | IC34_RS10265 or WP_026139216.1 or IC34_RS20240 or IC34_RS13290 or WP_017764329.1 or WP_017765421.1 or WP_017764316.1 or IC34_RS20165 or IC34_RS17345 | -
ACOAD4rev: acyl-CoA dehydrogenase (decanoyl-CoA), reversed | trans-Dec-2-enoyl-CoA + H+ + NADH => Decanoyl-CoA (n-C10:0CoA) + NAD+ | cytosol | 1.3.8.7, 1.3.8.8 | IC34_RS00375 or IC34_RS15675 | -
HACD5: 3-hydroxyacyl-CoA dehydrogenase (3-oxododecanoyl-CoA) | 3-Oxododecanoyl-CoA + H+ + NADH <=> (S)-3-Hydroxydodecanoyl-CoA + NAD+ | cytosol | 1.1.1.35 | ((IC34_RS13290 or IC34_RS10265) and unknown gene) or (IC34_RS13290 or IC34_RS10265) | -
ECOAH5: 3-hydroxyacyl-CoA dehydratase (3-hydroxydodecanoyl-CoA) | (S)-3-Hydroxydodecanoyl-CoA <=> trans-Dodec-2-enoyl-CoA + H2O | cytosol | 4.2.1.17 | IC34_RS13290 or WP_017764329.1 or WP_017765421.1 or WP_026139216.1 or IC34_RS20240 or IC34_RS10265 or IC34_RS17345 or IC34_RS20165 or WP_017764316.1 | -
ACOAD5rev: acyl-CoA dehydrogenase (dodecanoyl-CoA), reversed | trans-Dodec-2-enoyl-CoA + H+ + NADH => Dodecanoyl-CoA (n-C12:0CoA) + NAD+ | cytosol | 1.3.8.7, 1.3.8.8 | IC34_RS15675 or IC34_RS00375 | -
HACD6: 3-hydroxyacyl-CoA dehydrogenase (3-oxotetradecanoyl-CoA) | 3-Oxotetradecanoyl-CoA + H+ + NADH <=> (S)-3-Hydroxytetradecanoyl-CoA + NAD+ | cytosol | 1.1.1.35 | ((IC34_RS10265 or IC34_RS13290) and unknown gene) or (IC34_RS13290 or IC34_RS10265) | -
ECOAH6: 3-hydroxyacyl-CoA dehydratase (3-hydroxytetradecanoyl-CoA) | (S)-3-Hydroxytetradecanoyl-CoA <=> H2O + trans-Tetradec-2-enoyl-CoA | cytosol | 4.2.1.17 | IC34_RS10265 or WP_026139216.1 or IC34_RS20240 or IC34_RS13290 or WP_017765421.1 or WP_017764329.1 or WP_017764316.1 or IC34_RS20165 or IC34_RS17345 | -
ACOAD6rev: acyl-CoA dehydrogenase (tetradecanoyl-CoA), reversed | H+ + NADH + trans-Tetradec-2-enoyl-CoA => NAD+ + Tetradecanoyl-CoA (n-C14:0CoA) | cytosol | 1.3.8.7, 1.3.8.8 | IC34_RS00375 or IC34_RS15675 | -
HACD7: 3-hydroxyacyl-CoA dehydrogenase (3-oxohexadecanoyl-CoA) | 3-oxopalmitoyl-CoA(4-) + H+ + NADH <=> (S)-3-Hydroxyhexadecanoyl-CoA + NAD+ | cytosol | 1.1.1.35 | (unknown gene and (IC34_RS10265 or IC34_RS13290)) or (IC34_RS10265 or IC34_RS13290) | -
ECOAH7: 3-hydroxyacyl-CoA dehydratase (3-hydroxyhexadecanoyl-CoA) | (S)-3-Hydroxyhexadecanoyl-CoA <=> H2O + trans-Hexadec-2-enoyl-CoA | cytosol | 4.2.1.17 | IC34_RS20240 or WP_026139216.1 or IC34_RS13290 or WP_017764329.1 or WP_017765421.1 or IC34_RS10265 or IC34_RS17345 or WP_017764316.1 or IC34_RS20165 | -
ACOAD7i: acyl-CoA dehydrogenase (hexadecanoyl-CoA), irreversible | H+ + trans-Hexadec-2-enoyl-CoA + NADH => NAD+ + Palmitoyl-CoA (n-C16:0CoA) | cytosol | 1.3.8.7, 1.3.8.8 | IC34_RS00375 or IC34_RS15675 | -
HADPCOADH3: 3-hydroxyadipyl-CoA dehydrogenase (NADH) | (3S)-3-Hydroxyadipyl-CoA + NAD+ => H+ + NADH + 3-Oxoadipyl-CoA | cytosol | 1.1.1.35 | (unknown gene and (IC34_RS13290 or IC34_RS10265)) or (IC34_RS10265 or IC34_RS13290) | -
RE0578C: Palmitoyl Coenzyme A Hydrolase | docosanoylcoa + H2O <=> CoA + Behenic acid + H+ | cytosol | - | WP_017766191.1 or IC34_RS11410 | -
RE0579C: Palmitoyl Coenzyme A Hydrolase | H2O + tetracosanoyl-CoA (n-C24:0CoA) <=> CoA + H+ + lignocerate | cytosol | 3.1.2.2 | IC34_RS11410 or WP_017766191.1 | -
RE3237C: RE3237 | H2O + nervonyl coenzyme A <=> CoA + H+ + nervonate | cytosol | - | WP_017766191.1 or IC34_RS11410 | -
RE3238C: RE3238 | 11-cis-eicosenoyl-CoA + H2O <=> Eicosenoic acid + CoA + H+ | cytosol | - | IC34_RS11410 or WP_017766191.1 | -
RE3239C: RE3239 | cis-13-docosenoyl-CoA + H2O <=> CoA + docosenoic acid (C22:1) + H+ | cytosol | - | WP_017766191.1 or IC34_RS11410 | -
3HAD100: 3-hydroxyacyl-[acyl-carrier-protein] dehydratase (n-C10:0) | (R)-3-Hydroxydecanoyl-[acyl-carrier protein] => H2O + trans-Dec-2-enoyl-[acyl-carrier protein] | cytosol | 4.2.1.59 | - | -
EAR100x: enoyl-[acyl-carrier-protein] reductase (NADH) (n-C10:0) | H+ + NADH + trans-Dec-2-enoyl-[acyl-carrier protein] => Decanoyl-ACP (n-C10:0ACP) + NAD+ | cytosol | 1.3.1.9 | - | -
3OAS120: 3-oxoacyl-[acyl-carrier-protein] synthase (n-C12:0) | Decanoyl-ACP (n-C10:0ACP) + H+ + Malonyl-[acyl-carrier protein] => 3-Oxododecanoyl-[acyl-carrier protein] + acyl carrier protein + CO2 | cytosol | 2.3.1.41 | ((IC34_RS15460 or IC34_RS12850) and IC34_RS12830) or IC34_RS02385 or WP_017765215.1 | -
3OAR120: 3-oxoacyl-[acyl-carrier-protein] reductase (n-C12:0) | 3-Oxododecanoyl-[acyl-carrier protein] + H+ + NADPH <=> (R)-3-Hydroxydodecanoyl-[acyl-carrier protein] + NADP+ | cytosol | 1.1.1.100 | IC34_RS02990 or IC34_RS12720 or IC34_RS12840 or IC34_RS13815 | -
3HAD120: 3-hydroxyacyl-[acyl-carrier-protein] dehydratase (n-C12:0) | (R)-3-Hydroxydodecanoyl-[acyl-carrier protein] => H2O + trans-Dodec-2-enoyl-[acyl-carrier protein] | cytosol | 4.2.1.59 | - | -
EAR120x: enoyl-[acyl-carrier-protein] reductase (NADH) (n-C12:0) | H+ + NADH + trans-Dodec-2-enoyl-[acyl-carrier protein] => Dodecanoyl-ACP (n-C12:0ACP) + NAD+ | cytosol | 1.3.1.9 | - | -
3OAS140: 3-oxoacyl-[acyl-carrier-protein] synthase (n-C14:0) | Dodecanoyl-ACP (n-C12:0ACP) + H+ + Malonyl-[acyl-carrier protein] => 3-Oxotetradecanoyl-[acyl-carrier protein] + acyl carrier protein + CO2 | cytosol | 2.3.1.41 | (IC34_RS12830 and (IC34_RS12850 or IC34_RS15460)) or IC34_RS02385 or WP_017765215.1 | -
3OAR140: 3-oxoacyl-[acyl-carrier-protein] reductase (n-C14:0) | 3-Oxotetradecanoyl-[acyl-carrier protein] + H+ + NADPH <=> (R)-3-Hydroxytetradecanoyl-[acyl-carrier protein] + NADP+ | cytosol | 1.1.1.100 | IC34_RS12720 or IC34_RS13815 or IC34_RS12840 or IC34_RS02990 | -
3HAD140: 3-hydroxyacyl-[acyl-carrier-protein] dehydratase (n-C14:0) | (R)-3-Hydroxytetradecanoyl-[acyl-carrier protein] => H2O + trans-Tetradec-2-enoyl-[acyl-carrier protein] | cytosol | 4.2.1.59 | - | -
EAR140x: enoyl-[acyl-carrier-protein] reductase (NADH) (n-C14:0) | H+ + NADH + trans-Tetradec-2-enoyl-[acyl-carrier protein] => Myristoyl-ACP (n-C14:0ACP) + NAD+ | cytosol | 1.3.1.9 | - | -
3OAS160: 3-oxoacyl-[acyl-carrier-protein] synthase (n-C16:0) | H+ + Malonyl-[acyl-carrier protein] + Myristoyl-ACP (n-C14:0ACP) => 3-Oxohexadecanoyl-[acyl-carrier protein] + acyl carrier protein + CO2 | cytosol | 2.3.1.41 | ((IC34_RS12850 or IC34_RS15460) and IC34_RS12830) or IC34_RS02385 or WP_017765215.1 | -
3OAR160: 3-oxoacyl-[acyl-carrier-protein] reductase (n-C16:0) | 3-Oxohexadecanoyl-[acyl-carrier protein] + H+ + NADPH <=> R-3-hydroxypalmitoyl-[acyl-carrier protein] + NADP+ | cytosol | 1.1.1.100 | IC34_RS12840 or IC34_RS13815 or IC34_RS12720 or IC34_RS02990 | -
FAS140ACPrev: Fatty-acyl-ACP synthase (n-C14:0ACP), reversed | acyl carrier protein + CO2 + H2O + Myristoyl-ACP (n-C14:0ACP) + 2 NADP+ => Dodecanoyl-ACP (n-C12:0ACP) + 3 H+ + Malonyl-[acyl-carrier protein] + 2 NADPH | cytosol | - | - | -
3OAS100: 3-oxoacyl-[acyl-carrier-protein] synthase (n-C10:0) | H+ + Malonyl-[acyl-carrier protein] + Octanoyl-ACP (n-C8:0ACP) => 3-Oxodecanoyl-[acyl-carrier protein] + acyl carrier protein + CO2 | cytosol | 2.3.1.41 | ((IC34_RS15460 or IC34_RS12850) and IC34_RS12830) or IC34_RS02385 or WP_017765215.1 | -
3OAR100: 3-oxoacyl-[acyl-carrier-protein] reductase (n-C10:0) | 3-Oxodecanoyl-[acyl-carrier protein] + H+ + NADPH <=> (R)-3-Hydroxydecanoyl-[acyl-carrier protein] + NADP+ | cytosol | 1.1.1.100 | IC34_RS02990 or IC34_RS12720 or IC34_RS12840 or IC34_RS13815 | -
3OAS10M11: 10-methyl-undecanoyl-ACPmalonyl-[acyl-carrier-protein] C-acyltransferase (decarboxylating) | 10-methyl-undecanoyl-ACP + H+ + Malonyl-[acyl-carrier protein] => 12-methyl-3-oxo-tridecanoyl-ACP + acyl carrier protein + CO2 | cytosol | 2.3.1.41 | IC34_RS12830 and (IC34_RS15460 or IC34_RS12850) | -
3OAR12M13: 12-methyl-3-oxo-tridecanoyl-ACPNADP+ oxidoreductase | 12-methyl-3-oxo-tridecanoyl-ACP + H+ + NADPH <=> 12-methyl-3-hydroxy-tridecanoyl-ACP + NADP+ | cytosol | 1.1.1.100 | IC34_RS02990 or IC34_RS13815 or IC34_RS12840 or IC34_RS12720 | -
3OAS10M12: 10-methyl-dodecanoyl-ACPmalonyl-[acyl-carrier-protein] C-acyltransferase (decarboxylating) | 10-methyl-dodecanoyl-ACP + H+ + Malonyl-[acyl-carrier protein] => 12-methyl-3-oxo-tetra-decanoyl-ACP + acyl carrier protein + CO2 | cytosol | 2.3.1.41 | IC34_RS12830 and (IC34_RS15460 or IC34_RS12850) | -
3OAR12M14: 12-methyl-3-oxo-tetra-decanoyl-ACPNADP+ oxidoreductase | 12-methyl-3-oxo-tetra-decanoyl-ACP + H+ + NADPH <=> 12-methyl-3-hydroxy-tetra-decanoyl-ACP + NADP+ | cytosol | 1.1.1.100 | IC34_RS02990 or IC34_RS12720 or IC34_RS12840 or IC34_RS13815 | -
3HAD12M14: 12-methyl-3-hydroxy-tetra-decanoyl-ACP hydro-lyase | 12-methyl-3-hydroxy-tetra-decanoyl-ACP => 12-methyl-trans-tetra-dec-2-enoyl-ACP + H2O | cytosol | 4.2.1.59 | - | -
EAR12M14x: 12-methyl-trans-tetra-dec-2-enoyl-ACPNAD+ oxidoreductase (A-specific) | 12-methyl-trans-tetra-dec-2-enoyl-ACP + H+ + NADH => 12-methyl-tetra-decanoyl-ACP + NAD+ | cytosol | 1.3.1.9 | - | -
3OAS12M14: 12-methyl-tetra-decanoyl-ACPmalonyl-[acyl-carrier-protein] C-acyltransferase (decarboxylating) | 12-methyl-tetra-decanoyl-ACP + H+ + Malonyl-[acyl-carrier protein] => 14-methyl-3-oxo-hexa-decanoyl-ACP + acyl carrier protein + CO2 | cytosol | 2.3.1.41 | (IC34_RS12850 or IC34_RS15460) and IC34_RS12830 | -
3OAR14M16: 14-methyl-3-oxo-hexa-decanoyl-ACPNADP+ oxidoreductase | 14-methyl-3-oxo-hexa-decanoyl-ACP + H+ + NADPH <=> 14-methyl-3-hydroxy-hexa-decanoyl-ACP + NADP+ | cytosol | 1.1.1.100 | IC34_RS02990 or IC34_RS12720 or IC34_RS12840 or IC34_RS13815 | -
3HAD14M16: 14-methyl-3-hydroxy-hexa-decanoyl-ACP hydro-lyase | 14-methyl-3-hydroxy-hexa-decanoyl-ACP => 14-methyl-trans-hexa-dec-2-enoyl-ACP + H2O | cytosol | 4.2.1.59 | - | -
EAR14M16: 14mtpalm2eACP[c][e]:nad[c]P+ oxidoreductase (A-specific) | 14-methyl-trans-hexa-dec-2-enoyl-ACP + H+ + NADPH => 14-methyl-hexa-decanoyl-ACP + NADP+ | cytosol | 1.3.1.10 | - | -
3OAS11M12: 11-methyl-dodecanoyl-ACPmalonyl-[acyl-carrier-protein] C-acyltransferase (decarboxylating) | 11-methyl-dodecanoyl-ACP + H+ + Malonyl-[acyl-carrier protein] => 13-methyl-3-oxo-tetra-decanoyl-ACP + acyl carrier protein + CO2 | cytosol | 2.3.1.41 | (IC34_RS15460 or IC34_RS12850) and IC34_RS12830 | -
3OAR13M14: 13-methyl-3-oxo-tetra-decanoyl-ACPNADP+ oxidoreductase | 13-methyl-3-oxo-tetra-decanoyl-ACP + H+ + NADPH <=> 13-methyl-3-hydroxy-tetra-decanoyl-ACP + NADP+ | cytosol | 1.1.1.100 | IC34_RS02990 or IC34_RS12840 or IC34_RS13815 or IC34_RS12720 | -
3HAD13M14: 13-methyl-3-hydroxy-tetra-decanoyl-ACP hydro-lyase | 13-methyl-3-hydroxy-tetra-decanoyl-ACP => 13-methyl-trans-tetra-dec-2-enoyl-ACP + H2O | cytosol | 4.2.1.59 | - | -
EAR13M14x: 13-methyl-trans-tetra-dec-2-enoyl-ACPNAD+ oxidoreductase (A-specific) | 13-methyl-trans-tetra-dec-2-enoyl-ACP + H+ + NADH => 13-methyl-tetra-decanoyl-ACP + NAD+ | cytosol | 1.3.1.9 | - | -
3OAS13M14: 13-methyl-tetra-decanoyl-ACPmalonyl-[acyl-carrier-protein] C-acyltransferase (decarboxylating) | 13-methyl-tetra-decanoyl-ACP + H+ + Malonyl-[acyl-carrier protein] => 15-methyl-3-oxo-hexa-decanoyl-ACP + acyl carrier protein + CO2 | cytosol | 2.3.1.41 | (IC34_RS15460 or IC34_RS12850) and IC34_RS12830 | -
3OAR15M16: 15-methyl-3-oxo-hexa-decanoyl-ACPNADP+ oxidoreductase | 15-methyl-3-oxo-hexa-decanoyl-ACP + H+ + NADPH <=> 15-methyl-3-hydroxy-hexa-decanoyl-ACP + NADP+ | cytosol | 1.1.1.100 | IC34_RS02990 or IC34_RS12840 or IC34_RS13815 or IC34_RS12720 | -
3HAD15M16: 15-methyl-3-hydroxy-hexa-decanoyl-ACP hydro-lyase | 15-methyl-3-hydroxy-hexa-decanoyl-ACP => 15-methyl-trans-hexa-dec-2-enoyl-ACP + H2O | cytosol | 4.2.1.59 | - | -
EAR15M16x: 15-methyl-trans-hexa-dec-2-enoyl-ACPNAD+ oxidoreductase (A-specific) | 15-methyl-trans-hexa-dec-2-enoyl-ACP + H+ + NADH => 15-methyl-hexa-decanoyl-ACP + NAD+ | cytosol | 1.3.1.9 | - | -
3OAS12M13: 12-methyl-tridecanoyl-ACPmalonyl-[acyl-carrier-protein] C-acyltransferase (decarboxylating) | 12-methyl-tridecanoyl-ACP + H+ + Malonyl-[acyl-carrier protein] => 14-methyl-3-oxo-pentadecanoyl-ACP + acyl carrier protein + CO2 | cytosol | 2.3.1.41 | IC34_RS12830 and (IC34_RS15460 or IC34_RS12850) | -
3OAR14M15: 14-methyl-3-oxo-pentadecanoyl-ACPNADP+ oxidoreductase | 14-methyl-3-oxo-pentadecanoyl-ACP + H+ + NADPH <=> 14-methyl-3-hydroxy-pentadecanoyl-ACP + NADP+ | cytosol | 1.1.1.100 | IC34_RS13815 or IC34_RS12840 or IC34_RS12720 or IC34_RS02990 | -
3OAS180: 3-oxoacyl-[acyl-carrier-protein] synthase (n-C18:0) | H+ + Malonyl-[acyl-carrier protein] + Palmitoyl-ACP (n-C16:0ACP) => 3-Oxooctadecanoyl-[acyl-carrier protein] + acyl carrier protein + CO2 | cytosol | 2.3.1.41 | IC34_RS12830 and (IC34_RS15460 or IC34_RS12850) | -
3OAR180: 3-oxoacyl-[acyl-carrier-protein] reductase (n-C18:0) | 3-Oxooctadecanoyl-[acyl-carrier protein] + H+ + NADPH <=> (R)-3-Hydroxyoctadecanoyl-[acyl-carrier protein] + NADP+ | cytosol | 1.1.1.100 | IC34_RS12720 or IC34_RS13815 or IC34_RS12840 or IC34_RS02990 | -
3HAD180: 3-hydroxyacyl-[acyl-carrier-protein] dehydratase (n-C18:0) | (R)-3-Hydroxyoctadecanoyl-[acyl-carrier protein] => H2O + trans-octadec-2-enoyl-[acyl-carrier protein] | cytosol | 4.2.1.59 | - | -
EAR180x: enoyl-[acyl-carrier-protein] reductase (NADH) (n-C18:0) | H+ + NADH + trans-octadec-2-enoyl-[acyl-carrier protein] => NAD+ + Octadecanoyl-ACP (n-C18:0ACP) | cytosol | 1.3.1.9 | - | -
3OAS2M3: 2-methylpropionyl-ACPmalonyl-[acyl-carrier-protein] C-acyltransferase (decarboxylating) | 2-methylpropionyl-ACP,isobutyryl-ACP + H+ + Malonyl-[acyl-carrier protein] => 4-methyl-3-oxo-pentanoyl-ACP + acyl carrier protein + CO2 | cytosol | 2.3.1.41 | (IC34_RS15460 or IC34_RS12850) and IC34_RS12830 | -
3OAR4M5: 4-methyl-3-oxo-pentanoyl-ACPNADP+ oxidoreductase | 4-methyl-3-oxo-pentanoyl-ACP + H+ + NADPH <=> 4-methyl-3-hydroxy-pentanoyl-ACP + NADP+ | cytosol | 1.1.1.100 | IC34_RS02990 or IC34_RS12720 or IC34_RS12840 or IC34_RS13815 | -
3OAS3M4: 3-methylbutanoyl-ACPmalonyl-[acyl-carrier-protein] C-acyltransferase (decarboxylating) | 3-methylbutanoyl-ACP,isovaleryl-ACP + H+ + Malonyl-[acyl-carrier protein] => 5-methyl-3-oxo-hexanoyl-ACP + acyl carrier protein + CO2 | cytosol | 2.3.1.41 | (IC34_RS12850 or IC34_RS15460) and IC34_RS12830 | -
3OAR5M6: 5-methyl-3-oxo-hexanoyl-ACPNADP+ oxidoreductase | 5-methyl-3-oxo-hexanoyl-ACP + H+ + NADPH <=> 5-methyl-3-hydroxy-hexanoyl-ACP + NADP+ | cytosol | 1.1.1.100 | IC34_RS02990 or IC34_RS12720 or IC34_RS13815 or IC34_RS12840 | -
3HAD5M6: 5-methyl-3-hydroxy-hexanoyl-ACP hydro-lyase | 5-methyl-3-hydroxy-hexanoyl-ACP => 5-methyl-trans-hex-2-enoyl-ACP + H2O | cytosol | 4.2.1.59 | - | -
EAR5M6: 5mthex2eACP[c][e]:nad[c]P+ oxidoreductase (A-specific) | 5-methyl-trans-hex-2-enoyl-ACP + H+ + NADPH => 5-methyl-hexanoyl-ACP + NADP+ | cytosol | 1.3.1.10 | - | -
3OAS5M6: 5-methyl-hexanoyl-ACPmalonyl-[acyl-carrier-protein] C-acyltransferase (decarboxylating) | 5-methyl-hexanoyl-ACP + H+ + Malonyl-[acyl-carrier protein] => 7-methyl-3-oxo-octanoyl-ACP + acyl carrier protein + CO2 | cytosol | 2.3.1.41 | IC34_RS12830 and (IC34_RS12850 or IC34_RS15460) | -
3OAR7M8: 7-methyl-3-oxo-octanoyl-ACPNADP+ oxidoreductase | 7-methyl-3-oxo-octanoyl-ACP + H+ + NADPH <=> 7-methyl-3-hydroxy-octanoyl-ACP + NADP+ | cytosol | 1.1.1.100 | IC34_RS13815 or IC34_RS12840 or IC34_RS12720 or IC34_RS02990 | -
3HAD7M8: 7-methyl-3-hydroxy-octanoyl-ACP hydro-lyase | 7-methyl-3-hydroxy-octanoyl-ACP => 7-methyl-trans-oct-2-enoyl-ACP + H2O | cytosol | 4.2.1.59 | - | -
EAR7M8: 7mtoct2eACP[c][e]:nad[c]P+ oxidoreductase (A-specific) | 7-methyl-trans-oct-2-enoyl-ACP + H+ + NADPH => 7-methyl-octanoyl-ACP + NADP+ | cytosol | 1.3.1.10 | - | -
3OAS7M8: 7-methyl-octanoyl-ACPmalonyl-[acyl-carrier-protein] C-acyltransferase (decarboxylating) | 7-methyl-octanoyl-ACP + H+ + Malonyl-[acyl-carrier protein] => 9-methyl-3-oxo-decanoyl-ACP + acyl carrier protein + CO2 | cytosol | 2.3.1.41 | IC34_RS12830 and (IC34_RS15460 or IC34_RS12850) | -
3OAR9M10: 9-methyl-3-oxo-decanoyl-ACPNADP+ oxidoreductase | 9-methyl-3-oxo-decanoyl-ACP + H+ + NADPH <=> 9-methyl-3-hydroxy-decanoyl-ACP + NADP+ | cytosol | 1.1.1.100 | IC34_RS02990 or IC34_RS12720 or IC34_RS13815 or IC34_RS12840 | -
3HAD9M10: 9-methyl-3-hydroxy-decanoyl-ACP hydro-lyase | 9-methyl-3-hydroxy-decanoyl-ACP => 9-methyl-trans-dec-2-enoyl-ACP + H2O | cytosol | 4.2.1.59 | - | -
EAR9M10x: 9-methyl-trans-dec-2-enoyl-ACPNAD+ oxidoreductase (A-specific) | 9-methyl-trans-dec-2-enoyl-ACP + H+ + NADH => 9-methyl-decanoyl-ACP + NAD+ | cytosol | 1.3.1.9 | - | -
3OAS9M10: 9-methyl-decanoyl-ACPmalonyl-[acyl-carrier-protein] C-acyltransferase (decarboxylating) | 9-methyl-decanoyl-ACP + H+ + Malonyl-[acyl-carrier protein] => 11-methyl-3-oxo-dodecanoyl-ACP + acyl carrier protein + CO2 | cytosol | 2.3.1.41 | (IC34_RS12850 or IC34_RS15460) and IC34_RS12830 | -
3OAR11M12: 11-methyl-3-oxo-dodecanoyl-ACPNADP+ oxidoreductase | 11-methyl-3-oxo-dodecanoyl-ACP + H+ + NADPH <=> 11-methyl-3-hydroxy-dodecanoyl-ACP + NADP+ | cytosol | 1.1.1.100 | IC34_RS02990 or IC34_RS12720 or IC34_RS13815 or IC34_RS12840 | -
3HAD11M12: 11-methyl-3-hydroxy-dodecanoyl-ACP hydro-lyase | 11-methyl-3-hydroxy-dodecanoyl-ACP => 11-methyl-trans-dodec-2-enoyl-ACP + H2O | cytosol | 4.2.1.59 | - | -
EAR11M12x: 11-methyl-trans-dodec-2-enoyl-ACPNAD+ oxidoreductase (A-specific) | 11-methyl-trans-dodec-2-enoyl-ACP + H+ + NADH => 11-methyl-dodecanoyl-ACP + NAD+ | cytosol | 1.3.1.9 | - | -
3OAS4M3O6: 4-methyl-3-oxo-hexanoyl-ACPmalonyl-[acyl-carrier-protein] C-acyltransferase (decarboxylating) | 2-methylbutanoyl-ACP,2-methylbutyryl-ACP + H+ + Malonyl-[acyl-carrier protein] => 4-methyl-3-oxo-hexanoyl-ACP + acyl carrier protein + CO2 | cytosol | 2.3.1.41 | IC34_RS12830 and (IC34_RS12850 or IC34_RS15460) | -
3OAR4M6: 4-methyl-3-oxo-hexanoyl-ACPNADP+ oxidoreductase | 4-methyl-3-oxo-hexanoyl-ACP + H+ + NADPH <=> 4-methyl-3-hydroxy-hexanoyl-ACP + NADP+ | cytosol | 1.1.1.100 | IC34_RS02990 or IC34_RS12840 or IC34_RS13815 or IC34_RS12720 | -
3HAD4M6: 4-methyl-3-hydroxy-hexanoyl-ACP hydro-lyase | 4-methyl-3-hydroxy-hexanoyl-ACP => 4-methyl-trans-hex-2-enoyl-ACP + H2O | cytosol | 4.2.1.59 | - | -
EAR4M6: 4mthex2eACP[c][e]:nad[c]P+ oxidoreductase (A-specific) | 4-methyl-trans-hex-2-enoyl-ACP + H+ + NADPH => 4-methyl-hexanoyl-ACP + NADP+ | cytosol | 1.3.1.10 | - | -
3OAS4M6: 4-methyl-hexanoyl-ACPmalonyl-[acyl-carrier-protein] C-acyltransferase (decarboxylating) | 4-methyl-hexanoyl-ACP + H+ + Malonyl-[acyl-carrier protein] => 6-methyl-3-oxo-octanoyl-ACP + acyl carrier protein + CO2 | cytosol | 2.3.1.41 | (IC34_RS15460 or IC34_RS12850) and IC34_RS12830 | -
3OAR6M8: 6-methyl-3-oxo-octanoyl-ACPNADP+ oxidoreductase | 6-methyl-3-oxo-octanoyl-ACP + H+ + NADPH <=> 6-methyl-3-hydroxy-octanoyl-ACP + NADP+ | cytosol | 1.1.1.100 | IC34_RS13815 or IC34_RS12840 or IC34_RS12720 or IC34_RS02990 | -
3HAD6M8: 6-methyl-3-hydroxy-octanoyl-ACP hydro-lyase | 6-methyl-3-hydroxy-octanoyl-ACP => 6-methyl-trans-oct-2-enoyl-ACP + H2O | cytosol | 4.2.1.59 | - | -
EAR6M8x: 6-methyl-trans-oct-2-enoyl-ACPNAD+ oxidoreductase (A-specific) | 6-methyl-trans-oct-2-enoyl-ACP + H+ + NADH => 6-methyl-octanoyl-ACP + NAD+ | cytosol | 1.3.1.9 | - | -
3OAS6M8: 6-methyl-octanoyl-ACPmalonyl-[acyl-carrier-protein] C-acyltransferase (decarboxylating) | 6-methyl-octanoyl-ACP + H+ + Malonyl-[acyl-carrier protein] => 8-methyl-3-oxo-decanoyl-ACP + acyl carrier protein + CO2 | cytosol | 2.3.1.41 | (IC34_RS12850 or IC34_RS15460) and IC34_RS12830 | -
3OAR8M10: 8-methyl-3-oxo-decanoyl-ACPNADP+ oxidoreductase | 8-methyl-3-oxo-decanoyl-ACP + H+ + NADPH <=> 8-methyl-3-hydroxy-decanoyl-ACP + NADP+ | cytosol | 1.1.1.100 | IC34_RS12720 or IC34_RS13815 or IC34_RS12840 or IC34_RS02990 | -
3HAD8M10: 8-methyl-3-hydroxy-decanoyl-ACP hydro-lyase | 8-methyl-3-hydroxy-decanoyl-ACP => 8-methyl-trans-dec-2-enoyl-ACP + H2O | cytosol | 4.2.1.59 | - | -
EAR8M10x: 8-methyl-trans-dec-2-enoyl-ACPNAD+ oxidoreductase (A-specific) | 8-methyl-trans-dec-2-enoyl-ACP + H+ + NADH => 8-methyl-decanoyl-ACP + NAD+ | cytosol | 1.3.1.9 | - | -
3OAS8M10: 8-methyl-decanoyl-ACPmalonyl-[acyl-carrier-protein] C-acyltransferase (decarboxylating) | 8-methyl-decanoyl-ACP + H+ + Malonyl-[acyl-carrier protein] => 10-methyl-3-oxo-dodecanoyl-ACP + acyl carrier protein + CO2 | cytosol | 2.3.1.41 | IC34_RS12830 and (IC34_RS12850 or IC34_RS15460) | -
3OAR10M12: 10-methyl-3-oxo-dodecanoyl-ACPNADP+ oxidoreductase | 10-methyl-3-oxo-dodecanoyl-ACP + H+ + NADPH <=> 10-methyl-3-hydroxy-dodecanoyl-ACP + NADP+ | cytosol | 1.1.1.100 | IC34_RS02990 or IC34_RS12840 or IC34_RS13815 or IC34_RS12720 | -
3HAD10M12: 10-methyl-3-hydroxy-dodecanoyl-ACP hydro-lyase | 10-methyl-3-hydroxy-dodecanoyl-ACP => 10-methyl-trans-dodec-2-enoyl-ACP + H2O | cytosol | 4.2.1.59 | - | -
EAR10M12: 10mtddec2eACP[c][e]:nad[c]P+ oxidoreductase (A-specific) | 10-methyl-trans-dodec-2-enoyl-ACP + H+ + NADPH => 10-methyl-dodecanoyl-ACP + NADP+ | cytosol | 1.3.1.10 | - | -
3OAS4M5: 4-methyl-pentanoyl-ACPmalonyl-[acyl-carrier-protein] C-acyltransferase (decarboxylating) | 4-methyl-pentanoyl-ACP + H+ + Malonyl-[acyl-carrier protein] => 6-methyl-3-oxo-heptanoyl-ACP + acyl carrier protein + CO2 | cytosol | 2.3.1.41 | (IC34_RS15460 or IC34_RS12850) and IC34_RS12830 | -
3OAR6M7: 6-methyl-3-oxo-heptanoyl-ACPNADP+ oxidoreductase | 6-methyl-3-oxo-heptanoyl-ACP + H+ + NADPH <=> 6-methyl-3-hydroxy-heptanoyl-ACP + NADP+ | cytosol | 1.1.1.100 | IC34_RS02990 or IC34_RS12840 or IC34_RS13815 or IC34_RS12720 | -
3OAS60: 3-oxoacyl-[acyl-carrier-protein] synthase (n-C6:0) | Butyryl-ACP (n-C4:0ACP) + H+ + Malonyl-[acyl-carrier protein] => 3-Oxohexanoyl-[acyl-carrier protein] + acyl carrier protein + CO2 | cytosol | 2.3.1.41 | ((IC34_RS15460 or IC34_RS12850) and IC34_RS12830) or IC34_RS02385 or WP_017765215.1 | -
3OAR60: 3-oxoacyl-[acyl-carrier-protein] reductase (n-C6:0) | 3-Oxohexanoyl-[acyl-carrier protein] + H+ + NADPH <=> (R)-3-Hydroxyhexanoyl-[acyl-carrier protein] + NADP+ | cytosol | 1.1.1.100 | IC34_RS12840 or IC34_RS13815 or IC34_RS12720 or IC34_RS02990 | -
3HAD60: 3-hydroxyacyl-[acyl-carrier-protein] dehydratase (n-C6:0) | (R)-3-Hydroxyhexanoyl-[acyl-carrier protein] => H2O + trans-Hex-2-enoyl-[acyl-carrier protein] | cytosol | 4.2.1.59 | - | -
EAR60x: enoyl-[acyl-carrier-protein] reductase (NADH) (n-C6:0) | H+ + NADH + trans-Hex-2-enoyl-[acyl-carrier protein] => Hexanoyl-ACP (n-C6:0ACP) + NAD+ | cytosol | 1.3.1.9 | - | -
3OAS80: 3-oxoacyl-[acyl-carrier-protein] synthase (n-C8:0) | H+ + Hexanoyl-ACP (n-C6:0ACP) + Malonyl-[acyl-carrier protein] => 3-Oxooctanoyl-[acyl-carrier protein] + acyl carrier protein + CO2 | cytosol | 2.3.1.41 | (IC34_RS12830 and (IC34_RS15460 or IC34_RS12850)) or IC34_RS02385 or WP_017765215.1 | -
3OAR80: 3-oxoacyl-[acyl-carrier-protein] reductase (n-C8:0) | 3-Oxooctanoyl-[acyl-carrier protein] + H+ + NADPH <=> (R)-3-Hydroxyoctanoyl-[acyl-carrier protein] + NADP+ | cytosol | 1.1.1.100 | IC34_RS13815 or IC34_RS12840 or IC34_RS12720 or IC34_RS02990 | -
3HAD80: 3-hydroxyacyl-[acyl-carrier-protein] dehydratase (n-C8:0) | (R)-3-Hydroxyoctanoyl-[acyl-carrier protein] => H2O + trans-Oct-2-enoyl-[acyl-carrier protein] | cytosol | 4.2.1.59 | - | -
EAR80x: enoyl-[acyl-carrier-protein] reductase (NADH) (n-C8:0) | H+ + NADH + trans-Oct-2-enoyl-[acyl-carrier protein] => NAD+ + Octanoyl-ACP (n-C8:0ACP) | cytosol | 1.3.1.9 | - | -
3OAS6M7: 6-methyl-heptanoyl-ACPmalonyl-[acyl-carrier-protein] C-acyltransferase (decarboxylating) | 6-methyl-heptanoyl-ACP + H+ + Malonyl-[acyl-carrier protein] => 8-methyl-3-oxo-nonanoyl-ACP + acyl carrier protein + CO2 | cytosol | 2.3.1.41 | (IC34_RS12850 or IC34_RS15460) and IC34_RS12830 | -
3OAR8M9: 8-methyl-3-oxo-nonanoyl-ACPNADP+ oxidoreductase | 8-methyl-3-oxo-nonanoyl-ACP + H+ + NADPH <=> 8-methyl-3-hydroxy-nonanoyl-ACP + NADP+ | cytosol | 1.1.1.100 | IC34_RS12720 or IC34_RS13815 or IC34_RS12840 or IC34_RS02990 | -
3OAS8M9: 8-methyl-nonanoyl-ACPmalonyl-[acyl-carrier-protein] C-acyltransferase (decarboxylating) | 8-methyl-nonanoyl-ACP + H+ + Malonyl-[acyl-carrier protein] => 10-methyl-3-oxo-undecanoyl-ACP + acyl carrier protein + CO2 | cytosol | 2.3.1.41 | IC34_RS12830 and (IC34_RS12850 or IC34_RS15460) | -
3OAR10M11: 10-methyl-3-oxo-undecanoyl-ACPNADP+ oxidoreductase | 10-methyl-3-oxo-undecanoyl-ACP + H+ + NADPH <=> 10-methyl-3-hydroxy-undecanoyl-ACP + NADP+ | cytosol | 1.1.1.100 | IC34_RS02990 or IC34_RS12720 or IC34_RS12840 or IC34_RS13815 | -
KAS14: beta-ketoacyl-ACP synthase | Acetyl-ACP + H+ + Malonyl-[acyl-carrier protein] => acyl carrier protein + Acetoacetyl-ACP + CO2 | cytosol | 2.3.1.41 | ((IC34_RS15460 or IC34_RS12850) and IC34_RS12830) or IC34_RS02385 or WP_017765215.1 | -
3OAR40: 3-oxoacyl-[acyl-carrier-protein] reductase (n-C4:0) | Acetoacetyl-ACP + H+ + NADPH <=> (3R)-3-Hydroxyacyl-[acyl-carrier protein] + NADP+ | cytosol | 1.1.1.100 | IC34_RS12720 or IC34_RS13815 or IC34_RS12840 or IC34_RS02990 | -
3HAD40: 3-hydroxyacyl-[acyl-carrier-protein] dehydratase (n-C4:0) | (3R)-3-Hydroxyacyl-[acyl-carrier protein] => But-2-enoyl-[acyl-carrier protein] + H2O | cytosol | 4.2.1.59 | - | -
EAR40x: enoyl-[acyl-carrier-protein] reductase (NADH) (n-C4:0) | But-2-enoyl-[acyl-carrier protein] + H+ + NADH => Butyryl-ACP (n-C4:0ACP) + NAD+ | cytosol | 1.3.1.9 | - | -